# Cationic antimicrobial peptide (CAMP) resistance - Burkholderia sp. PAMC 28687
KEGG pathway bui01503
Organism: Burkholderia sp. PAMC 28687 (Prokaryotes > Bacteria > Betaproteobacteria > Burkholderia)
Derived from the reference map by orthology, which does not show that the pathway is active here.
Class: Human Diseases > Drug resistance: antimicrobial

Interactions and regulation (reference wiring, genes placed by orthology)
* Key: -> activation, -| inhibition, => induced expression, =| repressed expression, --- binding, -+- dissociation, ..> indirect effect, -/- lost interaction, ... state change.
* AX768_02675 [acrA] group (AX768_02675 [acrA], AX768_03960 [acrA], AX768_19995 [acrA], AX768_21140 [acrA], AX768_27520 [acrA]) --- AX768_02680 [acrB] group (AX768_02680 [acrB], AX768_03955 [acrB], AX768_19990 [acrB], AX768_21145 [acrB], AX768_27525 [acrB])
* the complex of AX768_02675 [acrA] group + AX768_02680 [acrB] group --- AX768_03475 [tolC]/AX768_03825 [tolC]
* AX768_05810 [lpxA]/AX768_17740 [lpxA] -> KDO2-lipid A

Genes
* AX768_06410: UDP-4-amino-4-deoxy-L-arabinose-oxoglutarate aminotransferase [K10012; EC 2.4.2.53]
* AX768_06395: chitin deacetylase [K13014; EC 3.5.1.-]
* AX768_12490: N-acetylmuramoyl-L-alanine amidase [K01448; EC 3.5.1.28]
* AX768_02650: peptidase [K04771; EC 3.4.21.107]
* AX768_10760: serine peptidase [K04771; EC 3.4.21.107]
* AX768_00215: disulfide bond formation protein DsbA [K03673; EC 1.8.4.15]
* AX768_05380: peptidylprolyl isomerase [K03767; EC 5.2.1.8]
* AX768_02675: efflux transporter periplasmic adaptor subunit [K03585]
* AX768_03960: hypothetical protein [K03585]
* AX768_19995: efflux transporter periplasmic adaptor subunit [K03585]
* AX768_21140: efflux transporter periplasmic adaptor subunit [K03585]
* AX768_27520: efflux transporter periplasmic adaptor subunit [K03585]
* AX768_02680: multidrug transporter [K18138]
* AX768_03955: nodulation protein NolG [K18138]
* AX768_19990: transporter [K18138]
* AX768_21145: RND transporter [K18138]
* AX768_27525: RND transporter [K18138]
* AX768_03475: channel protein TolC [K12340]
* AX768_03825: RND transporter [K12340]
* AX768_05810: acyl-[acyl-carrier-protein]--UDP-N-acetylglucosamine O-acyltransferase [K00677; EC 2.3.1.129]
* AX768_17740: acyl-ACP--UDP-N-acetylglucosamine O-acyltransferase [K00677; EC 2.3.1.129]
* AX768_24080: hypothetical protein [K14205; EC 2.3.2.3]
